Cell Envelope Biosynthesis, Cellulose Metabolism in an organism or community that the file does not name
Subsystem of SRR9220375.asm1 (Gibbons-Lab/2021_microbiome_course_data), a genome-scale metabolic model of an organism or community that the file does not name. It holds 3 reactions and 5 genes.
The model file names no subsystems; reactions are grouped by the subsystem or pathway that their identifiers have in BiGG, VMH, KEGG or MetaCyc, so a group may be only a fragment of its pathway.

- H2O [cytosol] + 4 UDPglucose [cytosol] => Cellulose (n=4 repeating units) [periplasm] + 4 H+ [cytosol] + 4 UDP [cytosol]. Cellulose synthase  UDP forming, encoded by k141_105_14 and k141_105_16 and k141_105_17.
- Cellulose (n=4 repeating units) + H2O => 2 Cellobiose in the periplasm. Endo 1 4 D glucanase cellolose, encoded by k141_105_15.
- Cellobiose + H2O => 2 D-Glucose in the periplasm. Beta glucosidase  periplasmic, encoded by k141_770_101.

Genes: k141_770_101, k141_105_15, k141_105_14, k141_105_16, k141_105_17